menaquinol-8 biosynthesis in an organism or community that the file does not name
Subsystem of GCA_002925905.1 (dienerlab/2026_strain_course), a genome-scale metabolic model of an organism or community that the file does not name. It holds 3 reactions and 1 gene.

1. rxn04674 (rxn04674_c0), EC 2.1.1.163
   S-Adenosyl-L-methionine + Demethylphylloquinone -> H+ + S-Adenosyl-homocysteine + Vitamin K1  (cytosol)
   Genes: PRDB01000001_1_443

2. S-adenosylmethione:2-demthylmenaquinole methyltransferase (menaquinone 8) (rxn08130_c0), EC 2.1.1.163
   S-Adenosyl-L-methionine + 2-Demethylmenaquinol 8 -> H+ + S-Adenosyl-homocysteine + Menaquinol 8  (cytosol)
   Genes: PRDB01000001_1_443

3. RXN-9220 (rxn25456_c0), EC 2.1.1.163
   S-Adenosyl-L-methionine + 2-[(2E,6E,10E,14E,18E)-3,7,11,15,19,23-hexamethyltetracosa-2,6,10,14,18,22-hexaen-1-yl]naphthalene-1,4-diol -> H+ + S-Adenosyl-homocysteine + Menaquinol6  (cytosol)
   Genes: PRDB01000001_1_443